Leukotriene metabolism in Homo sapiens (part 1 of 2)
Subsystem of blankName (saracardoso/Metabolic_Models), a genome-scale metabolic model of Homo sapiens. It holds 169 reactions and 205 genes.

1. MAR01084, EC 2.3.2.2
   H+ + leukotriene C4 → 5-L-gamma-glutamyl + LTD4  (extracellular)
   Genes: GGT5 or GGT1 or GGTLC2 or GGT7 or GGT2P or GGTLC1 or GGT6
   Evidence: PMID 6122208 Closed in the default model.

2. MAR01085, EC 3.4.13.19
   H2O + LTD4 → glycine + leukotriene E4  (extracellular)
   Genes: DPEP1 or DPEP3 or DPEP2
   Evidence: PMID 3563417, 6293969 Closed in the default model.

3. MAR01088, EC 2.3.1.-
   CoA + H+ + N-acetyl-LTE4 ⇌ acetyl-CoA + leukotriene E4  (cytosol)
   Genes: ZDHHC6 or HHAT or LPCAT2 or NAT14 or SH3GLB1 or ZDHHC8 or PNPLA3 or NAA10 or PORCN or ZDHHC15 or PLA2G15 or ZDHHC2 or YKT6 or NAT9 or NAA40 or LPCAT3 or NAA50 or NAA60 or LPGAT1 or MBOAT7 or PLAAT2 or NAT10 or ZDHHC4 or ESCO1 or MBOAT2 or NAT8 or LIPT1 or LPCAT1 or ZDHHC7 or ZDHHC5 or ZDHHC1 or ZDHHC12 or ZDHHC3 or ZDHHC19 or NAT16 or ZDHHC16 or ESCO2 or MBOAT1 or LCLAT1 or NAA20 or ZDHHC24 or ZDHHC14 or ZDHHC21 or LPCAT4 or ZDHHC13 or ZDHHC22 or MBOAT4 or ZDHHC20 or DGAT2L6 or ZDHHC23 or SATL1 or ZDHHC17 or ZDHHC9 or ZDHHC11 or GLYATL3 or ZDHHC18 or ZDHHC11B or NAA80
   Evidence: PMID 9870464, 9755286, 10833489, 9526099

4. MAR01087
   H+ + leukotriene E4 → 11-trans-LTE4  (cytosol)

5. MAR01091, EC 2.3.1.-
   CoA + H+ + N-acetyl-LTE4 ⇌ acetyl-CoA + leukotriene E4  (nucleus)
   Genes: ZDHHC6 or HHAT or LPCAT2 or NAT14 or SH3GLB1 or ZDHHC8 or PNPLA3 or NAA10 or PORCN or ZDHHC15 or PLA2G15 or ZDHHC2 or YKT6 or NAT9 or NAA40 or LPCAT3 or NAA50 or NAA60 or LPGAT1 or MBOAT7 or PLAAT2 or NAT10 or ZDHHC4 or ESCO1 or MBOAT2 or NAT8 or LIPT1 or LPCAT1 or ZDHHC7 or ZDHHC5 or ZDHHC1 or ZDHHC12 or ZDHHC3 or ZDHHC19 or NAT16 or ZDHHC16 or ESCO2 or MBOAT1 or LCLAT1 or NAA20 or ZDHHC24 or ZDHHC14 or ZDHHC21 or LPCAT4 or ZDHHC13 or ZDHHC22 or MBOAT4 or ZDHHC20 or DGAT2L6 or ZDHHC23 or SATL1 or ZDHHC17 or ZDHHC9 or ZDHHC11 or GLYATL3 or ZDHHC18 or ZDHHC11B or NAA80
   Evidence: PMID 9870464, 9755286, 10833489, 9526099

6. MAR01093, EC 1.13.11.31, 1.13.11.34
   5,6-epoxytetraene + H2O + NADP+ ⇌ H+ + leukotriene A4 + NADPH + O2  (cytosol)
   Genes: ALOX5 or ALOX12
   Evidence: PMID 10224163, 9870464, 11323741

7. MAR01080, EC 3.3.2.6, 3.4.11.6
   H2O + leukotriene A4 → leukotriene B4  (cytosol)
   Genes: LTA4H or RNPEP
   Evidence: PMID 6490615, 2995393

8. MAR01100, EC 1.1.1.184
   leukotriene B4 + NAD+ → 12-keto-LTB4 + H+ + NADH  (cytosol)
   Genes: DHRS4 or CBR1 or CBR3
   Evidence: PMID 9862787, 11368003, 9799565

9. MAR01107, EC 1.14.13.30
   12-keto-LTB4 + H+ + NADPH + O2 → 12-oxo-20-hydroxy-LTB4 + H2O + NADP+  (cytosol)
   Genes: CYP4F11 or CYP4F22 or CYP4F2 or CYP4F8 or CYP4F3
   Evidence: PMID 9799565, 9862787, 11368003

10. MAR01109, EC 1.14.13.30
   12-oxo-20-hydroxy-LTB4 + H+ + NADPH + O2 → 12-oxo-20-dihydroxy-LTB4 + H2O + NADP+  (cytosol)
   Genes: CYP4F11 or CYP4F22 or CYP4F2 or CYP4F8 or CYP4F3
   Evidence: PMID 9799565, 9862787, 11368003

11. MAR01111, EC 1.14.13.30
   12-oxo-20-dihydroxy-LTB4 + H+ + NADPH + O2 → 12-oxo-20-trihydroxy-LTB4 + H2O + NADP+  (cytosol)
   Genes: CYP4F11 or CYP4F22 or CYP4F2 or CYP4F8 or CYP4F3
   Evidence: PMID 9799565, 9862787, 11368003

12. MAR01114
   12-oxo-20-carboxy-LTB4 + H+ + H2O ⇌ 12-oxo-20-trihydroxy-LTB4  (cytosol)
   Evidence: PMID 9799565, 9862787, 11368003

13. MAR01113
   12,20-dioxo-LTB4 + H2O ⇌ 12-oxo-20-dihydroxy-LTB4  (cytosol)
   Evidence: PMID 9799565, 9862787, 11368003

14. MAR01119, EC 2.5.1.18
   12-keto-LTB4 + GSH ⇌ 12-oxo-c-LTB3  (cytosol)
   Genes: MGST1 or GSTO2 or GSTP1 or MGST2 or GSTT2 or GSTZ1 or GSTT2B or GSTM1 or GSTM5 or GSTM3 or MGST3 or PTGES or GSTO1 or HPGDS or GSTM4 or GSTA4 or GSTA3 or GSTA5 or GSTK1 or GSTM2 or GSTA1 or GSTA2
   Evidence: PMID 8244977

15. MAR01123, EC 1.1.1.184
   10,11-dihydro-12R-hydroxy-LTC4 + NADP+ ⇌ 12-oxo-c-LTB3 + H+ + NADPH  (cytosol)
   Genes: DHRS4 or CBR1 or CBR3
   Evidence: PMID 8244977

16. MAR01228, EC 1.3.1.-
   12-keto-LTB4 + H+ + NADH → 10,11-dihydro-12-oxo-LTB4 + NAD+  (cytosol)
   Genes: PTGR1 or HSD17B12 or TECRL
   Evidence: PMID 9862787, 8244977

17. MAR01231, EC 1.1.1.184
   10,11-dihydro-12-oxo-LTB4 + H+ + NADPH → 10,11-dihydro-LTB4 + NADP+  (cytosol)
   Genes: DHRS4 or CBR1 or CBR3
   Evidence: PMID 9862787, 8244977

18. MAR01234, EC 1.14.13.30
   10,11-dihydro-LTB4 + H+ + NADPH + O2 → 20-OH-10,11-dihydro-LTB4 + H2O + NADP+  (cytosol)
   Genes: CYP4F11 or CYP4F22 or CYP4F2 or CYP4F8 or CYP4F3
   Evidence: PMID 9862787, 8244977

19. MAR01236, EC 1.14.13.30
   20-OH-10,11-dihydro-LTB4 + H+ + NADPH + O2 → 10,11-dihydro-20-dihydroxy-LTB4 + H2O + NADP+  (cytosol)
   Genes: CYP4F11 or CYP4F22 or CYP4F2 or CYP4F8 or CYP4F3
   Evidence: PMID 9862787, 8244977

20. MAR01238, EC 1.14.13.30
   10,11-dihydro-20-dihydroxy-LTB4 + H+ + NADPH + O2 → 10,11-dihydro-20-trihydroxy-LTB4 + H2O + NADP+  (cytosol)
   Genes: CYP4F11 or CYP4F22 or CYP4F2 or CYP4F8 or CYP4F3
   Evidence: PMID 9862787, 8244977

21. MAR01241
   10,11-dihydro-20-trihydroxy-LTB4 ⇌ 20-COOH-10,11-dihydro-LTB4 + H+ + H2O  (cytosol)

22. MAR01244, EC 1.1.1.184
   20-COOH-10,11-dihydro-LTB4 + NADP+ → 20-COOH-LTB4 + H+ + NADPH  (cytosol)
   Genes: DHRS4 or CBR1 or CBR3
   Evidence: PMID 9862787, 8847485

23. MAR01132, EC 1.2.1.3
   20-COOH-LTB4 + 2 H+ + NADH → 20-oxo-LTB4 + H2O + NAD+  (cytosol)
   Genes: ALDH3A2 or ALDH2 or ALDH1B1 or ALDH9A1 or ALDH7A1
   Evidence: PMID 9799565, 9862787, 11368003 Closed in the default model.

24. MAR01248, EC 6.2.1.3
   20-COOH-LTB4 + ATP + CoA → 20-CoA-20-oxo-LTB4 + AMP + PPi  (cytosol)
   Genes: ACSL4 or ACSBG1 or ACSL3 or ACSBG2 or SLC27A2 or ACSL1 or ACSL6 or ACSL5 or MEIKIN
   Evidence: PMID 9784915 Closed in the default model.

25. MAR01263, EC 6.2.1.3
   10,11-dihydro-LTB4-CoA + AMP + PPi ⇌ 10,11-dihydro-LTB4 + ATP + CoA  (cytosol)
   Genes: ACSL4 or ACSBG1 or ACSL3 or ACSBG2 or SLC27A2 or ACSL1 or ACSL6 or ACSL5 or MEIKIN
   Evidence: PMID 9784915

26. MAR01280, EC 1.1.1.184
   10,11-dihydro-12-epi-LTB4 + NADP+ ⇌ 10,11-dihydro-12-oxo-LTB4 + H+ + NADPH  (cytosol)
   Genes: DHRS4 or CBR1 or CBR3

27. MAR01126, EC 1.14.13.30
   H+ + leukotriene B4 + NADPH + O2 → 20-OH-LTB4 + H2O + NADP+  (cytosol)
   Genes: CYP4F11 or CYP4F22 or CYP4F2 or CYP4F8 or CYP4F3

28. MAR01129, EC 1.1.1.1
   20-OH-LTB4 + NAD+ → 20-oxo-LTB4 + H+ + NADH  (cytosol)
   Genes: ADHFE1 or ADH6 or ADH1A or ADH7 or ADH1B or ADH5 or ADH4 or ADH1C
   Evidence: PMID 9862787, 11368003, 9799565 Closed in the default model.

29. MAR01137, EC 1.14.13.30
   20-OH-LTB4 + H+ + NADPH + O2 → 20-dihydroxy-LTB4 + H2O + NADP+  (cytosol)
   Genes: CYP4F11 or CYP4F22 or CYP4F2 or CYP4F8 or CYP4F3
   Evidence: PMID 9799565, 9862787, 11368003

30. MAR01139, EC 1.14.13.30
   20-dihydroxy-LTB4 + H+ + NADPH + O2 → 20-trihydroxy-LTB4 + H2O + NADP+  (cytosol)
   Genes: CYP4F11 or CYP4F22 or CYP4F2 or CYP4F8 or CYP4F3
   Evidence: PMID 9799565, 9862787, 11368003

31. MAR01081, EC 4.4.1.20
   GSH + leukotriene A4 → leukotriene C4  (cytosol)
   Genes: LTC4S
   Evidence: PMID 8052639, 7937884

32. MAR04796, EC 2.3.2.2
   H2O + leukotriene C4 → glutamate + LTD4  (cytosol)
   Genes: GGT5 or GGT1 or GGTLC2 or GGT7 or GGT2P or GGT6 or GGTLC3
   Evidence: PMID 1968061 Closed in the default model.

33. MAR01092
   H2O + leukotriene A4 → 12-epi-LTB4  (cytosol)

34. MAR01096, EC 1.13.11.31, 1.13.11.34
   H+ + leukotriene A4 + NADPH + O2 → 5,6-epoxytetraene + H2O + NADP+  (nucleus)
   Genes: ALOX5 or ALOX12
   Evidence: PMID 10224163, 9870464, 11323741

35. MAR01098, EC 1.1.1.-
   13,14-dihydro-15-oxo-lipoxin A4 + NADP+ ⇌ 15-oxo-lipoxin A4 + H+ + NADPH  (cytosol)
   Genes: HSD17B14 or HSD3B7 or DHRS2 or HTATIP2 or RDH10 or MDH1B or RDH12 or CBR4 or CTBP1 or RDH13 or BDH2 or HSD11B1L or SDR9C7 or SDR16C5 or HSD11B2 or SDR42E2 or SDR42E1 or WWOX or AKR1C1 or ADH5 or AKR1B10 or HSD17B11 or AKR1C4 or HSD17B8 or AKR1B15 or RDH14
   Evidence: PMID 10837478

36. MAR01097, EC 1.1.1.141
   15-oxo-lipoxin A4 + H+ + NADH ⇌ lipoxin A4 + NAD+  (cytosol)
   Genes: HPGD

37. MAR01099, EC 1.1.1.141
   13,14-dihydro-15-oxo-lipoxin A4 + H+ + NADPH ⇌ 13,14-dihydro-lipoxin A4 + NADP+  (cytosol)
   Genes: HPGD

38. MAR01101, EC 1.1.1.184
   leukotriene B4 + NAD+ → 12-keto-LTB4 + H+ + NADH  (mitochondria)
   Genes: DHRS4 or CBR1 or CBR3
   Evidence: PMID 9862787, 11368003, 9799565

39. MAR01120, EC 2.5.1.18
   12-keto-LTB4 + GSH ⇌ 12-oxo-c-LTB3  (mitochondria)
   Genes: MGST1 or GSTO2 or GSTP1 or MGST2 or GSTT2 or GSTZ1 or GSTT2B or GSTM1 or GSTM5 or GSTM3 or MGST3 or PTGES or GSTO1 or HPGDS or GSTM4 or GSTA4 or GSTA3 or GSTA5 or GSTK1 or GSTM2 or GSTA1 or GSTA2
   Evidence: PMID 8244977

40. MAR01124, EC 1.1.1.184
   10,11-dihydro-12R-hydroxy-LTC4 + NADP+ ⇌ 12-oxo-c-LTB3 + H+ + NADPH  (mitochondria)
   Genes: DHRS4 or CBR1 or CBR3
   Evidence: PMID 8244977

41. MAR01229, EC 1.3.1.-
   12-keto-LTB4 + H+ + NADH → 10,11-dihydro-12-oxo-LTB4 + NAD+  (mitochondria)
   Genes: PTGR1 or HSD17B12 or TECRL
   Evidence: PMID 9862787, 8244977

42. MAR01232, EC 1.1.1.184
   10,11-dihydro-12-oxo-LTB4 + H+ + NADPH → 10,11-dihydro-LTB4 + NADP+  (mitochondria)
   Genes: DHRS4 or CBR1 or CBR3
   Evidence: PMID 9862787, 8244977

43. MAR01264, EC 6.2.1.3
   10,11-dihydro-LTB4-CoA + AMP + PPi ⇌ 10,11-dihydro-LTB4 + ATP + CoA  (mitochondria)
   Genes: ACSL4 or ACSBG1 or ACSL3 or ACSBG2 or SLC27A2 or ACSL1 or ACSL6 or ACSL5 or MEIKIN
   Evidence: PMID 9784915

44. MAR01281, EC 1.1.1.184
   10,11-dihydro-12-epi-LTB4 + NADP+ ⇌ 10,11-dihydro-12-oxo-LTB4 + H+ + NADPH  (mitochondria)
   Genes: DHRS4 or CBR1 or CBR3

45. MAR01102, EC 1.1.1.184
   leukotriene B4 + NADP+ → 12-keto-LTB4 + H+ + NADPH  (mitochondria)
   Genes: DHRS4 or CBR1 or CBR3
   Evidence: PMID 7929234, 1326548

46. MAR01103, EC 1.1.1.184
   leukotriene B4 + NAD+ → 12-keto-LTB4 + H+ + NADH  (endoplasmic reticulum)
   Genes: DHRS4 or CBR1 or CBR3
   Evidence: PMID 9862787, 11368003, 9799565

47. MAR01108, EC 1.14.13.30
   12-keto-LTB4 + H+ + NADPH + O2 → 12-oxo-20-hydroxy-LTB4 + H2O + NADP+  (endoplasmic reticulum)
   Genes: CYP4F11 or CYP4F22 or CYP4F2 or CYP4F8 or CYP4F3
   Evidence: PMID 9799565, 9862787, 11368003

48. MAR01110, EC 1.14.13.30
   12-oxo-20-hydroxy-LTB4 + H+ + NADPH + O2 → 12-oxo-20-dihydroxy-LTB4 + H2O + NADP+  (endoplasmic reticulum)
   Genes: CYP4F11 or CYP4F22 or CYP4F2 or CYP4F8 or CYP4F3
   Evidence: PMID 9799565, 9862787, 11368003

49. MAR01112, EC 1.14.13.30
   12-oxo-20-dihydroxy-LTB4 + H+ + NADPH + O2 → 12-oxo-20-trihydroxy-LTB4 + H2O + NADP+  (endoplasmic reticulum)
   Genes: CYP4F11 or CYP4F22 or CYP4F2 or CYP4F8 or CYP4F3
   Evidence: PMID 9799565, 9862787, 11368003

50. MAR01115
   12-oxo-20-carboxy-LTB4 + H+ + H2O ⇌ 12-oxo-20-trihydroxy-LTB4  (endoplasmic reticulum)
   Evidence: PMID 9799565, 9862787, 11368003

51. MAR01121, EC 2.5.1.18
   12-keto-LTB4 + GSH ⇌ 12-oxo-c-LTB3  (endoplasmic reticulum)
   Genes: MGST1 or GSTO2 or GSTP1 or MGST2 or GSTT2 or GSTZ1 or GSTT2B or GSTM1 or GSTM5 or GSTM3 or MGST3 or PTGES or GSTO1 or HPGDS or GSTM4 or GSTA4 or GSTA3 or GSTA5 or GSTK1 or GSTM2 or GSTA1 or GSTA2
   Evidence: PMID 8244977

52. MAR01105, EC 1.1.1.184
   leukotriene B4 + NADP+ → 12-keto-LTB4 + H+ + NADPH  (peroxisome)
   Genes: DHRS4 or CBR1 or CBR3
   Evidence: PMID 7929234, 1326548

53. MAR01122, EC 2.5.1.18
   12-keto-LTB4 + GSH ⇌ 12-oxo-c-LTB3  (peroxisome)
   Genes: MGST1 or GSTO2 or GSTP1 or MGST2 or GSTT2 or GSTZ1 or GSTT2B or GSTM1 or GSTM5 or GSTM3 or MGST3 or PTGES or GSTO1 or HPGDS or GSTM4 or GSTA4 or GSTA3 or GSTA5 or GSTK1 or GSTM2 or GSTA1 or GSTA2
   Evidence: PMID 8244977

54. MAR01125, EC 1.1.1.184
   10,11-dihydro-12R-hydroxy-LTC4 + NADP+ ⇌ 12-oxo-c-LTB3 + H+ + NADPH  (peroxisome)
   Genes: DHRS4 or CBR1 or CBR3
   Evidence: PMID 8244977

55. MAR01230, EC 1.3.1.-
   12-keto-LTB4 + H+ + NADH → 10,11-dihydro-12-oxo-LTB4 + NAD+  (peroxisome)
   Genes: PTGR1 or HSD17B12 or TECRL
   Evidence: PMID 9862787, 8244977

56. MAR01233, EC 1.1.1.184
   10,11-dihydro-12-oxo-LTB4 + H+ + NADPH → 10,11-dihydro-LTB4 + NADP+  (peroxisome)
   Genes: DHRS4 or CBR1 or CBR3
   Evidence: PMID 9862787, 8244977

57. MAR01266, EC 6.2.1.3
   10,11-dihydro-LTB4-CoA + AMP + PPi ⇌ 10,11-dihydro-LTB4 + ATP + CoA  (peroxisome)
   Genes: ACSL4 or ACSBG1 or ACSL3 or ACSBG2 or SLC27A2 or ACSL1 or ACSL6 or ACSL5 or MEIKIN
   Evidence: PMID 9784915

58. MAR01282, EC 1.1.1.184
   10,11-dihydro-12-epi-LTB4 + NADP+ ⇌ 10,11-dihydro-12-oxo-LTB4 + H+ + NADPH  (peroxisome)
   Genes: DHRS4 or CBR1 or CBR3

59. MAR01106, EC 1.1.1.184
   leukotriene B4 + NAD+ → 12-keto-LTB4 + H+ + NADH  (peroxisome)
   Genes: DHRS4 or CBR1 or CBR3
   Evidence: PMID 9862787, 11368003, 9799565

60. MAR01116, EC 1.1.1.184
   12-oxo-10,11-dihydro-20-COOH-LTB4 + NADP+ ⇌ 12-oxo-20-carboxy-LTB4 + H+ + NADPH  (cytosol)
   Genes: DHRS4 or CBR1 or CBR3
   Evidence: PMID 8244977, 9862787

61. MAR01117, EC 1.1.1.184
   12-oxo-10,11-dihydro-20-COOH-LTB4 + NADP+ ⇌ 12-oxo-20-carboxy-LTB4 + H+ + NADPH  (endoplasmic reticulum)
   Genes: DHRS4 or CBR1 or CBR3
   Evidence: PMID 8244977, 9862787

62. MAR01127, EC 1.14.13.30
   H+ + leukotriene B4 + NADPH + O2 → 20-OH-LTB4 + H2O + NADP+  (mitochondria)
   Genes: CYP4F11 or CYP4F22 or CYP4F2 or CYP4F8 or CYP4F3 Closed in the default model.

63. MAR01130, EC 1.1.1.1
   20-OH-LTB4 + NAD+ → 20-oxo-LTB4 + H+ + NADH  (mitochondria)
   Genes: ADHFE1 or ADH6 or ADH1A or ADH7 or ADH1B or ADH5 or ADH4 or ADH1C
   Evidence: PMID 9862787, 11368003, 9799565 Closed in the default model.

64. MAR01128, EC 1.14.13.30
   H+ + leukotriene B4 + NADPH + O2 → 20-OH-LTB4 + H2O + NADP+  (endoplasmic reticulum)
   Genes: CYP4F11 or CYP4F22 or CYP4F2 or CYP4F8 or CYP4F3 Closed in the default model.

65. MAR01131, EC 1.1.1.1
   20-OH-LTB4 + NAD+ → 20-oxo-LTB4 + H+ + NADH  (endoplasmic reticulum)
   Genes: ADHFE1 or ADH6 or ADH1A or ADH7 or ADH1B or ADH5 or ADH4 or ADH1C
   Evidence: PMID 9862787, 11368003, 9799565 Closed in the default model.

66. MAR01138, EC 1.14.13.30
   20-OH-LTB4 + H+ + NADPH + O2 → 20-dihydroxy-LTB4 + H2O + NADP+  (endoplasmic reticulum)
   Genes: CYP4F11 or CYP4F22 or CYP4F2 or CYP4F8 or CYP4F3
   Evidence: PMID 9799565, 9862787, 11368003 Closed in the default model.

67. MAR01136
   20-dihydroxy-LTB4 → 20-oxo-LTB4 + H2O  (endoplasmic reticulum)
   Evidence: PMID 9799565, 9862787, 11368003 Closed in the default model.

68. MAR01140, EC 1.14.13.30
   20-dihydroxy-LTB4 + H+ + NADPH + O2 → 20-trihydroxy-LTB4 + H2O + NADP+  (endoplasmic reticulum)
   Genes: CYP4F11 or CYP4F22 or CYP4F2 or CYP4F8 or CYP4F3
   Evidence: PMID 9799565, 9862787, 11368003 Closed in the default model.

69. MAR01134, EC 1.2.1.3
   20-COOH-LTB4 + 2 H+ + NADH → 20-oxo-LTB4 + H2O + NAD+  (endoplasmic reticulum)
   Genes: ALDH3A2 or ALDH2 or ALDH1B1 or ALDH9A1 or ALDH7A1
   Evidence: PMID 9799565, 9862787, 11368003 Closed in the default model.

70. MAR01142
   20-COOH-LTB4 + H+ + H2O → 20-trihydroxy-LTB4  (endoplasmic reticulum)
   Evidence: PMID 9799565, 9862787, 11368003 Closed in the default model.

71. MAR01146, EC 1.1.1.184
   5-oxo-6-trans-LTB4 + H+ + NADPH ⇌ 6-trans-LTB4 + NADP+  (cytosol)
   Genes: DHRS4 or CBR1 or CBR3
   Evidence: PMID 9694844

72. MAR01147, EC 1.1.1.184
   5-oxo-6-trans-LTB4 + H+ + NADPH ⇌ 6-trans-LTB4 + NADP+  (mitochondria)
   Genes: DHRS4 or CBR1 or CBR3
   Evidence: PMID 9694844

73. MAR01148, EC 1.1.1.184
   5-oxo-6-trans-LTB4 + H+ + NADPH ⇌ 6-trans-LTB4 + NADP+  (peroxisome)
   Genes: DHRS4 or CBR1 or CBR3
   Evidence: PMID 9694844

74. MAR01149
   5-oxo-6-trans-LTB4 + H+ + NADPH ⇌ 6,7-dihydro-5-oxo-LTB4 + NADP+  (cytosol)
   Genes: CYP3A43 or CYP2D6 or CYP3A5 or CYP2C18 or CYP2E1 or CYP2J2 or CYP19A1 or CYP1B1 or CYP2C9 or CYP2C8 or CYP1A1 or CYP1A2 or CYP4B1 or CYP2U1 or CYP3A4 or CYP3A7 or CYP2S1 or CYP4F11 or CYP4Z1 or CYP4F12 or CYP4X1 or CYP4F8 or CYP2B6 or CYP2F1 or CYP2A13 or CYP2A7 or CYP2A6 or CYP3A7-CYP3A51P

75. MAR01153, EC 1.14.14.1
   6,7-dihydro-5-oxo-LTB4 + H+ + NADPH ⇌ 6,7-dihydro-LTB4 + NADP+  (cytosol)
   Genes: CYP3A43 or CYP2D6 or CYP3A5 or CYP2C18 or CYP2E1 or CYP2J2 or CYP19A1 or CYP1B1 or CYP2C9 or CYP2C8 or CYP1A1 or CYP1A2 or CYP4B1 or CYP2U1 or CYP3A4 or CYP3A7 or CYP2C19 or CYP2S1 or CYP4F11 or CYP4Z1 or CYP4F12 or CYP4X1 or CYP4F8 or CYP2B6 or CYP2F1 or CYP2A13 or CYP2A7 or CYP2A6 or CYP3A7-CYP3A51P
   Evidence: PMID 9694844

76. MAR01157, EC 6.2.1.3
   5-oxo-12(R)-hydroxy-eicosa-(8E,10E,14Z)-trienoyl-CoA + AMP + PPi ⇌ 6,7-dihydro-5-oxo-LTB4 + ATP + CoA  (cytosol)
   Genes: ACSL4 or ACSBG1 or ACSL3 or ACSBG2 or SLC27A2 or ACSL1 or ACSL6 or ACSL5 or MEIKIN
   Evidence: PMID 9784915

77. MAR01150
   5-oxo-6-trans-LTB4 + H+ + NADPH ⇌ 6,7-dihydro-5-oxo-LTB4 + NADP+  (mitochondria)
   Genes: CYP3A43 or CYP2D6 or CYP3A5 or CYP2C18 or CYP2E1 or CYP2J2 or CYP19A1 or CYP1B1 or CYP2C9 or CYP2C8 or CYP1A1 or CYP1A2 or CYP4B1 or CYP2U1 or CYP3A4 or CYP3A7 or CYP2S1 or CYP4F11 or CYP4Z1 or CYP4F12 or CYP4X1 or CYP4F8 or CYP2B6 or CYP2F1 or CYP2A13 or CYP2A7 or CYP2A6 or CYP3A7-CYP3A51P

78. MAR01154, EC 1.14.14.1
   6,7-dihydro-5-oxo-LTB4 + H+ + NADPH ⇌ 6,7-dihydro-LTB4 + NADP+  (mitochondria)
   Genes: CYP3A43 or CYP2D6 or CYP3A5 or CYP2C18 or CYP2E1 or CYP2J2 or CYP19A1 or CYP1B1 or CYP2C9 or CYP2C8 or CYP1A1 or CYP1A2 or CYP4B1 or CYP2U1 or CYP3A4 or CYP3A7 or CYP2C19 or CYP2S1 or CYP4F11 or CYP4Z1 or CYP4F12 or CYP4X1 or CYP4F8 or CYP2B6 or CYP2F1 or CYP2A13 or CYP2A7 or CYP2A6 or CYP3A7-CYP3A51P
   Evidence: PMID 9694844

79. MAR01151
   5-oxo-6-trans-LTB4 + H+ + NADPH ⇌ 6,7-dihydro-5-oxo-LTB4 + NADP+  (endoplasmic reticulum)
   Genes: CYP3A43 or CYP2D6 or CYP3A5 or CYP2C18 or CYP2E1 or CYP2J2 or CYP19A1 or CYP1B1 or CYP2C9 or CYP2C8 or CYP1A1 or CYP1A2 or CYP4B1 or CYP2U1 or CYP3A4 or CYP3A7 or CYP2S1 or CYP4F11 or CYP4Z1 or CYP4F12 or CYP4X1 or CYP4F8 or CYP2B6 or CYP2F1 or CYP2A13 or CYP2A7 or CYP2A6 or CYP3A7-CYP3A51P

80. MAR01155, EC 1.14.14.1
   6,7-dihydro-5-oxo-LTB4 + H+ + NADPH ⇌ 6,7-dihydro-LTB4 + NADP+  (endoplasmic reticulum)
   Genes: CYP3A43 or CYP2D6 or CYP3A5 or CYP2C18 or CYP2E1 or CYP2J2 or CYP19A1 or CYP1B1 or CYP2C9 or CYP2C8 or CYP1A1 or CYP1A2 or CYP4B1 or CYP2U1 or CYP3A4 or CYP3A7 or CYP2C19 or CYP2S1 or CYP4F11 or CYP4Z1 or CYP4F12 or CYP4X1 or CYP4F8 or CYP2B6 or CYP2F1 or CYP2A13 or CYP2A7 or CYP2A6 or CYP3A7-CYP3A51P
   Evidence: PMID 9694844

81. MAR01152
   5-oxo-6-trans-LTB4 + H+ + NADPH ⇌ 6,7-dihydro-5-oxo-LTB4 + NADP+  (peroxisome)
   Genes: CYP3A43 or CYP2D6 or CYP3A5 or CYP2C18 or CYP2E1 or CYP2J2 or CYP19A1 or CYP1B1 or CYP2C9 or CYP2C8 or CYP1A1 or CYP1A2 or CYP4B1 or CYP2U1 or CYP3A4 or CYP3A7 or CYP2S1 or CYP4F11 or CYP4Z1 or CYP4F12 or CYP4X1 or CYP4F8 or CYP2B6 or CYP2F1 or CYP2A13 or CYP2A7 or CYP2A6 or CYP3A7-CYP3A51P

82. MAR01156, EC 1.14.14.1
   6,7-dihydro-5-oxo-LTB4 + H+ + NADPH ⇌ 6,7-dihydro-LTB4 + NADP+  (peroxisome)
   Genes: CYP3A43 or CYP2D6 or CYP3A5 or CYP2C18 or CYP2E1 or CYP2J2 or CYP19A1 or CYP1B1 or CYP2C9 or CYP2C8 or CYP1A1 or CYP1A2 or CYP4B1 or CYP2U1 or CYP3A4 or CYP3A7 or CYP2C19 or CYP2S1 or CYP4F11 or CYP4Z1 or CYP4F12 or CYP4X1 or CYP4F8 or CYP2B6 or CYP2F1 or CYP2A13 or CYP2A7 or CYP2A6 or CYP3A7-CYP3A51P
   Evidence: PMID 9694844

83. MAR01158, EC 6.2.1.3
   5-oxo-12(R)-hydroxy-eicosa-(8E,10E,14Z)-trienoyl-CoA + AMP + PPi → 6,7-dihydro-5-oxo-LTB4 + ATP + CoA  (mitochondria)
   Genes: ACSL4 or ACSBG1 or ACSL3 or ACSBG2 or SLC27A2 or ACSL1 or ACSL6 or ACSL5 or MEIKIN
   Evidence: PMID 9784915 Closed in the default model.

84. MAR01159, EC 6.2.1.3
   5-oxo-12(R)-hydroxy-eicosa-(8E,10E,14Z)-trienoyl-CoA + AMP + PPi → 6,7-dihydro-5-oxo-LTB4 + ATP + CoA  (endoplasmic reticulum)
   Genes: ACSL4 or ACSBG1 or ACSL3 or ACSBG2 or SLC27A2 or ACSL1 or ACSL6 or ACSL5 or MEIKIN
   Evidence: PMID 9784915 Closed in the default model.